De Novo Triacylglycerol Biosynthesis TG(20:0/18:0/i-15:0) (SMP0033739, PW034641)

Organism: Homo sapiens
Category: Metabolic

Description
A triglyceride (TG, triacylglycerol, TAG, or triacylglyceride) is an ester derived from glycerol and three fatty acids. Triglycerides are the main constituents of body fat in humans and other animals, as well as vegetable fat. They are also present in the blood to enable the bidirectional transference of adipose fat and blood glucose from the liver, and are a major component of human skin oils. (Wikipedia) De novo biosynthesis of triglycerides is also known as the phosphatidic acid pathway, and it is mainly associated with the liver and adipose tissue. All membrane-localized enzymes are coloured dark green in the image. First, dihydroxyacetone phosphate (or glycerone phosphate) from glycolysis is used by the cytosolic enzyme glycerol-3-phosphate dehydrogenase [NAD(+)] to synthesize sn-glycerol 3-phosphate. Second, the mitochondrial outer membrane enzyme glycerol-3-phosphate acyltransferase esterifies an acyl-group to the sn-1 position of sn-glycerol 3-phosphate to form 1-acyl-sn-glycerol 3-phosphate (lysophosphatidic acid or LPA). The next three steps are localized to the endoplasmic reticulum membrane. The enzyme 1-acyl-sn-glycerol-3-phosphate acyltransferase converts LPA into phosphatidic acid (1,2-diacyl-sn-glycerol 3-phosphate) by esterifying an acyl-group to the sn-2 position of the glycerol backbone. Next, magnesium-dependent phosphatidate phosphatase catalyzes the conversion of phosphatidic acid into diacylglycerol. Last, the enzyme diacylglycerol O-acyltransferase synthesizes triacylglycerol from diacylglycerol and a fatty acyl-CoA.

Proteins
Glycerol-3-phosphate acyltransferase 1, mitochondrial (GPAM, Q9HCL2); Glycerol-3-phosphate dehydrogenase [NAD(+)], cytoplasmic (GPD1, P21695); 1-acyl-sn-glycerol-3-phosphate acyltransferase alpha (AGPAT1, Q99943); Diacylglycerol O-acyltransferase 1 (DGAT1, O75907); Phosphatidate phosphatase LPIN1 (LPIN1, Q14693)

Metabolites
Coenzyme A; DG(20:0/18:0/0:0); Dihydroxyacetone phosphate; Eicosanoyl-CoA; Glycerol 3-phosphate; Hydrogen Ion; Isopentadecanoyl-CoA; LPA(20:0/0:0); NAD; NADH; PA(20:0/18:0); Phosphate; Stearoyl-CoA; TG(20:0/18:0/i-15:0); Water

Steps
1. NADH + Dihydroxyacetone phosphate + Hydrogen Ion => NAD + Glycerol 3-phosphate; enzyme: Glycerol-3-phosphate dehydrogenase [NAD(+)], cytoplasmic (GPD1)
2. Eicosanoyl-CoA + Glycerol 3-phosphate => Coenzyme A + LPA(20:0/0:0); enzyme: Glycerol-3-phosphate acyltransferase 1, mitochondrial (GPAM)
3. LPA(20:0/0:0) + Stearoyl-CoA => Coenzyme A + PA(20:0/18:0); enzyme: 1-acyl-sn-glycerol-3-phosphate acyltransferase alpha (AGPAT1)
4. Water + PA(20:0/18:0) => DG(20:0/18:0/0:0) + Phosphate; enzyme: Phosphatidate phosphatase LPIN1 (LPIN1)
5. DG(20:0/18:0/0:0) + Isopentadecanoyl-CoA => TG(20:0/18:0/i-15:0) + Coenzyme A; enzyme: Diacylglycerol O-acyltransferase 1 (DGAT1)

Linked pathways
Glycolysis via Dihydroxyacetone phosphate

References
PMID 18238778, PMID 21873652, PMID 16214399, PMID 8944226, PMID 24549054, PMID 7772607, PMID 14702039, PMID 17974005